Anaplerotic Reactions in Prevotella multiformis DSM 16608
Subsystem of EMBL GEMs Prevotella multiformis DSM 16608, a genome-scale metabolic model of Prevotella multiformis DSM 16608. It holds 4 reactions and 3 genes.
The model file names no subsystems; reactions are grouped by the subsystem or pathway that their identifiers have in BiGG, VMH, KEGG or MetaCyc, so a group may be only a fragment of its pathway.

reaction | equation | compartment | EC | gene rule | PMID
Malic enzyme (NADP) | L-Malate + NADP+ -> CO2 + NADPH + Pyruvate | cytosol | 1.1.1.40 | WP_007367406.1 | -
Inorganic diphosphatase | H2O + Diphosphate -> H+ + 2 Phosphate | cytosol | 3.6.1.1 | WP_007366941.1 | -
Inorganic triphosphatase | H2O + Inorganic triphosphate -> H+ + Phosphate + Diphosphate | cytosol | 3.6.1.25 | WP_007366941.1 | -
Phosphoenolpyruvate carboxykinase | ATP + Oxaloacetate -> ADP + CO2 + Phosphoenolpyruvate | cytosol | 4.1.1.49 | WP_007367821.1 | -